Iron uptake and metabolism in Pseudomonas putida KT2440
Subsystem of m9-EX_T4hcinnm_e:4.04Context_Model (extrevaro/e-merlin), a genome-scale metabolic model of Pseudomonas putida KT2440. It holds 21 reactions and 30 genes.
The model file names no subsystems; reactions are grouped by the subsystem or pathway that their identifiers have in BiGG, VMH, KEGG or MetaCyc, so a group may be only a fragment of its pathway.

1. L Aspartate 3 hydroxylase
   2-Oxoglutarate + L-Aspartate + O2 => Erythro 3 HydroxyL aspartate + CO2 + Succinate  (cytosol)
   Genes: PP_4222

2. Ferribactin synthase  P putida specific
   L-2,4-Diaminobutanoate + Erythro 3 HydroxyL aspartate + L-Aspartate + Glycine + N5 hydroxyL ornithine + Ornithine + L-Serine => Ferribactin Pputida KT2440 specific + 6 H2O  (cytosol)
   Genes: PP_4219 and PP_4220 and PP_4221 and PP_4243

3. Iron transport from ferric dicitrate via ABC system  periplasm
   ATP C10H12N5O13P3 [cytosol] + Fe(III)dicitrate [periplasm] + H2O [cytosol] => ADP C10H12N5O10P2 [cytosol] + Fe(III)dicitrate [cytosol] + H+ [cytosol] + Phosphate [cytosol]
   Genes: (PP_2416 and PP_2417 and PP_2418) or (PP_2591 and PP_2592 and PP_2593) or (PP_2591 and PP_2592 and PP_2594)

4. Ferric dicitrate chelation
   2 Citrate + Iron (Fe3+) <=> Fe(III)dicitrate  (cytosol)
   Genes: PP_s0001

5. Ferric dicitrate reductase  fmn
   2 Fe(III)dicitrate + Reduced FMN => 4 Citrate + 2 Fe2+ + FMN C17H19N4O9P + 2 H+  (cytosol)
   Genes: PP_1638 or PP_4646

6. FMN reductase, EC 1.5.1.-, 1.5.1.38, 1.5.1.39
   FMN C17H19N4O9P + H+ + NADPH => Reduced FMN + NADP+  (cytosol)
   Genes: PP_0236 or PP_1638 or PP_4646

7. Flavodoxin reductase (NADPH)
   2 Flavodoxin semi oxidized + NADPH => 2 Flavodoxin reduced + H+ + NADP+  (cytosol)
   Genes: PP_1638 and PP_4628

8. Ferredoxin oxidoreductase
   2 Ferredoxin oxided form 2Fe 2S + H+ + NADP+ <=> 2 Ferredoxin oxided form 2Fe 2S + NADPH  (cytosol)
   Genes: PP_0847 and PP_4646

9. Ferredoxin oxidoreductase
   2 Ferredoxin oxided form 2Fe 2S + H+ + NAD+ <=> 2 Ferredoxin oxided form 2Fe 2S + NADH  (cytosol)
   Genes: PP_0847 and PP_4646

10. L ornithine 5 monooxygenase
   NADH + O2 + Ornithine => H2O + N5 hydroxyL ornithine + NAD+  (cytosol)
   Genes: PP_3796

11. Pyoverdine maduration I
   Ferribactin Pputida KT2440 specific => Pyoverdine precursor I  (periplasm)
   Genes: PP_4212 and PP_4214 and PP_4215

12. Pyoverdine maduration 2
   Pyoverdine precursor I => Pyoverdine P putida specific  (periplasm)
   Genes: PP_4213

13. Pyoverdine export system
   ATP C10H12N5O13P3 [cytosol] + H2O [cytosol] + Pyoverdine P putida specific [periplasm] => ADP C10H12N5O10P2 [cytosol] + H+ [cytosol] + Phosphate [cytosol] + Pyoverdine P putida specific [extracellular space]
   Genes: PP_4209 and PP_4210 and PP_4211

14. Carboxymycobactin transport via ton system  extracellular
   Iron(III) chelated carboxymycobactin T (R=8 carbon, final carbon is carboxyl group) [extracellular space] + H+ [periplasm] => Iron(III) chelated carboxymycobactin T (R=8 carbon, final carbon is carboxyl group) [periplasm] + H+ [cytosol]
   Genes: PP_2590 and PP_5306 and PP_5307 and PP_5308

15. Carboxymycobactin transport via ABC system  periplasm
   ATP C10H12N5O13P3 [cytosol] + Iron(III) chelated carboxymycobactin T (R=8 carbon, final carbon is carboxyl group) [periplasm] + H2O [cytosol] => ADP C10H12N5O10P2 [cytosol] + Iron(III) chelated carboxymycobactin T (R=8 carbon, final carbon is carboxyl group) [cytosol] + H+ [cytosol] + Phosphate [cytosol]
   Genes: (PP_2416 and PP_2417 and PP_2418) or (PP_2591 and PP_2592 and PP_2593) or (PP_2591 and PP_2592 and PP_2594)

16. Mycobactin reductase  fadh
   FADH2 + 2 Iron III chelated mycobactin T => FAD + 2 Fe2+ + 2 H+ + 2 Mycobactin T  (cytosol)

17. Mycobactin secretion  to periplasm
   H+ [periplasm] + Mycobactin T [cytosol] => H+ [cytosol] + Mycobactin T [periplasm]

18. Mycobactin secretion  to extracellular
   H+ [periplasm] + Mycobactin T [periplasm] => H+ [cytosol] + Mycobactin T [extracellular space]

19. Mycobactin Fe loading reaction  spontaneous
   Iron (Fe3+) + Mycobactin T => Iron III chelated mycobactin T  (extracellular space)
   Genes: PP_s0001

20. Mycobactin transport via ton system  extracellular
   Iron III chelated mycobactin T [extracellular space] + H+ [periplasm] => Iron III chelated mycobactin T [periplasm] + H+ [cytosol]
   Genes: PP_2590 and PP_5306 and PP_5307 and PP_5308

21. Mycobactin transport via ABC system  periplasm
   ATP C10H12N5O13P3 [cytosol] + Iron III chelated mycobactin T [periplasm] + H2O [cytosol] => ADP C10H12N5O10P2 [cytosol] + Iron III chelated mycobactin T [cytosol] + H+ [cytosol] + Phosphate [cytosol]
   Genes: (PP_2416 and PP_2417 and PP_2418) or (PP_2591 and PP_2592 and PP_2593) or (PP_2591 and PP_2592 and PP_2594)